Cardiolipin Biosynthesis CL(20:3(11Z,14Z,17Z)/18:2(9Z,12Z)/18:1(9Z)/20:5(5Z,8Z,11Z,14Z,17Z)) (SMP0703813)

Organism: Rattus norvegicus
Category: Metabolite Pathway / Metabolic

Description
Cardiolipin (CL) is an important component of the inner mitochondrial membrane where it constitutes about 20% of the total lipid composition. It is essential for the optimal function of numerous enzymes that are involved in mitochondrial energy metabolism (Wikipedia). Cardiolipin biosynthesis occurs mainly in the mitochondria, but there also exists an alternative synthesis route for CDP-diacylglycerol that takes place in the endoplasmic reticulum. This second route may supplement this pathway. All membrane-localized enzymes are coloured dark green in the image. First, dihydroxyacetone phosphate (or glycerone phosphate) from glycolysis is used by the cytosolic enzyme glycerol-3-phosphate dehydrogenase [NAD(+)] to synthesize sn-glycerol 3-phosphate. Second, the mitochondrial outer membrane enzyme glycerol-3-phosphate acyltransferase esterifies an acyl-group to the sn-1 position of sn-glycerol 3-phosphate to form 1-acyl-sn-glycerol 3-phosphate (lysophosphatidic acid or LPA). Third, the enzyme 1-acyl-sn-glycerol-3-phosphate acyltransferase converts LPA into phosphatidic acid (PA or 1,2-diacyl-sn-glycerol 3-phosphate) by esterifying an acyl-group to the sn-2 position of the glycerol backbone. PA is then transferred to the inner mitochondrial membrane to continue cardiolipin synthesis. Fourth, magnesium-dependent phosphatidate cytidylyltransferase catalyzes the conversion of PA into CDP-diacylglycerol. Fifth, CDP-diacylglycerol--glycerol-3-phosphate 3-phosphatidyltransferase synthesizes phosphatidylglycerophosphate (PGP). Sixth, phosphatidylglycerophosphatase and protein-tyrosine phosphatase dephosphorylates PGP to form phosphatidylglycerol (PG). Last, cardiolipin synthase catalyzes the synthesis of cardiolipin by transferring a phosphatidyl group from a second CDP-diacylglycerol to PG. It requires a divalent metal cation cofactor.

References
PMID 15057822, PMID 22673903, PMID 15489334, PMID 15632090